AGORA2 Acinetobacter baumannii 53264: Unassigned
Organism: Acinetobacter baumannii 53264
5 reactions and 4 genes.

- ATP + H+ + Propionate → Propinol adenylate + Diphosphate in the cytosol. Propanoate:CoA ligase (AMP-forming) irreversible, encoded by B495_RS0117655.
- Propinol adenylate + CoA ⇌ AMP + H+ + Propanoyl-CoA in the cytosol. Propinol Adenylate:Coa Ligase (AMP-Forming) Ec:6.2.1.17 Ec:6.2.1.1, encoded by B495_RS0117655.
- ATP + D-glycerate → 3-Phospho-D-glycerate + ADP + H+ in the cytosol. ATP:(R)-Glycerate 3-Phosphotransferase Ec:2.7.1.31, encoded by B495_RS0114465.
- Isocitrate + NADP+ ⇌ oxalatosuccinate(3-) + H+ + NADPH in the cytosol. Isocitrate:NADP+ Oxidoreductase (Decarboxylating) Ec:1.1.1.42, encoded by B495_RS0113820 or B495_RS0113830.
- oxalatosuccinate(3-) + H+ → 2-Oxoglutarate + CO2 in the cytosol. Oxalosuccinate:NADP+ Oxidoreductase (Decarboxylating) Ec:1.1.1.42, encoded by B495_RS0113830 or B495_RS0113820.